Cardiolipin Biosynthesis CL(18:2(9Z,12Z)/22:5(4Z,7Z,10Z,13Z,16Z)/18:1(9Z)/22:6(4Z,7Z,10Z,13Z,16Z,19Z)) (SMP0218563)

Organism: Homo sapiens
Category: Metabolic

Description:
Cardiolipin (CL) is an important component of the inner mitochondrial membrane where it constitutes about 20% of the total lipid composition. It is essential for the optimal function of numerous enzymes that are involved in mitochondrial energy metabolism (Wikipedia). Cardiolipin biosynthesis occurs mainly in the mitochondria, but there also exists an alternative synthesis route for CDP-diacylglycerol that takes place in the endoplasmic reticulum. This second route may supplement this pathway. All membrane-localized enzymes are coloured dark green in the image. First, dihydroxyacetone phosphate (or glycerone phosphate) from glycolysis is used by the cytosolic enzyme glycerol-3-phosphate dehydrogenase [NAD(+)] to synthesize sn-glycerol 3-phosphate. Second, the mitochondrial outer membrane enzyme glycerol-3-phosphate acyltransferase esterifies an acyl-group to the sn-1 position of sn-glycerol 3-phosphate to form 1-acyl-sn-glycerol 3-phosphate (lysophosphatidic acid or LPA). Third, the enzyme 1-acyl-sn-glycerol-3-phosphate acyltransferase converts LPA into phosphatidic acid (PA or 1,2-diacyl-sn-glycerol 3-phosphate) by esterifying an acyl-group to the sn-2 position of the glycerol backbone. PA is then transferred to the inner mitochondrial membrane to continue cardiolipin synthesis. Fourth, magnesium-dependent phosphatidate cytidylyltransferase catalyzes the conversion of PA into CDP-diacylglycerol. Fifth, CDP-diacylglycerol--glycerol-3-phosphate 3-phosphatidyltransferase synthesizes phosphatidylglycerophosphate (PGP). Sixth, phosphatidylglycerophosphatase and protein-tyrosine phosphatase dephosphorylates PGP to form phosphatidylglycerol (PG). Last, cardiolipin synthase catalyzes the synthesis of cardiolipin by transferring a phosphatidyl group from a second CDP-diacylglycerol to PG. It requires a divalent metal cation cofactor.

References:
PMID 16678169, PMID 21173190, PMID 22409430, PMID 18238778, PMID 16460752, PMID 24549054, PMID 7772607, PMID 14702039, PMID 17974005